Pathway: Degradation of aromatic compounds - Falsihalocynthiibacter arcticus
KEGG pathway hat01220
Organism: Falsihalocynthiibacter arcticus (Prokaryotes > Bacteria > Alphaproteobacteria > Falsihalocynthiibacter)
The steps and any description are KEGG's general ones. This genome's genes are matched to them by orthology.
Only part of this genome's gene assignments is listed here.
Class: Pathway map

Microorganisms are known to be capable of degrading diverse chemical substances including man-made chemicals in the environment that are mostly aromatic compounds. This diagram illustrates combination patterns of reaction modules for biodegradation of aromatic compounds, consisting of three main types of ring dihydroxylation modules, followed by meta- or ortho-cleavage modules, together with an optional preprocessing module for converting methyl group to carboxyl group on the aromatic ring.

Reactions
- Catechol => 2-Hydroxymuconate semialdehyde. Catechol + Oxygen <=> 2-Hydroxymuconate semialdehyde (R00816, EC 1.13.11.2). Catalysed by catechol 2,3-dioxygenase: RC74_09500.
- 4-Methylcatechol => 2-Hydroxy-5-methyl-cis,cis-muconic semialdehyde. 4-Methylcatechol + Oxygen <=> 2-Hydroxy-5-methyl-cis,cis-muconic semialdehyde (R05295, EC 1.13.11.2). Catalysed by catechol 2,3-dioxygenase: RC74_09500.
- trans-Cinnamate => cis-3-(3-Carboxyethenyl)-3,5-cyclohexadiene-1,2-diol. trans-Cinnamate + Oxygen + NADH + H+ <=> cis-3-(3-Carboxyethenyl)-3,5-cyclohexadiene-1,2-diol + NAD+ (R06783, EC 1.14.12.19). Catalysed by 3-phenylpropionate/trans-cinnamate dioxygenase ferredoxin reductase component: RC74_04535.
- 2,3-Dihydroxytoluene => 2-Hydroxy-6-keto-2,4-heptadienoate. 2,3-Dihydroxytoluene + Oxygen <=> 2-Hydroxy-6-keto-2,4-heptadienoate (R04089, EC 1.13.11.2). Catalysed by catechol 2,3-dioxygenase: RC74_09500.
- Phenol => 4-Hydroxybenzoate. 4-Hydroxybenzoate <=> Phenol + CO2 (R01238, EC 4.1.1.61). Catalysed by flavin prenyltransferase: RC74_07835.
- 3-Vinylcatechol => 2-Hydroxy-6-oxoocta-2,4,7-trienoate. 3-Vinylcatechol + Oxygen <=> 2-Hydroxy-6-oxoocta-2,4,7-trienoate (R05404, EC 1.13.11.2). Catalysed by catechol 2,3-dioxygenase: RC74_09500.
- Phenylpropanoate => cis-3-(Carboxy-ethyl)-3,5-cyclo-hexadiene-1,2-diol. Phenylpropanoate + Oxygen + NADH + H+ <=> cis-3-(Carboxy-ethyl)-3,5-cyclo-hexadiene-1,2-diol + NAD+ (R06782, EC 1.14.12.19). Catalysed by 3-phenylpropionate/trans-cinnamate dioxygenase ferredoxin reductase component: RC74_04535.
- 1-Hydroxymethylnaphthalene => 1-Naphthaldehyde. 1-Hydroxymethylnaphthalene + NAD+ <=> 1-Naphthaldehyde + NADH + H+ (R06917, EC 1.1.1.1). Catalysed by S-(hydroxymethyl)glutathione dehydrogenase / alcohol dehydrogenase: RC74_04655, RC74_19115.
- (2-Naphthyl)methanol => 2-Naphthaldehyde. (2-Naphthyl)methanol + NAD+ <=> 2-Naphthaldehyde + NADH + H+ (R06927, EC 1.1.1.1). Catalysed by S-(hydroxymethyl)glutathione dehydrogenase / alcohol dehydrogenase: RC74_04655, RC74_19115.
